Staphylococcus_warneri (RamanLab/Metabolic-Modelling-of-the-ISS-Microbiome): Fatty acid elongation
Organism: Staphylococcus warneri
13 reactions and 2 genes.
The model file names no subsystems; reactions are grouped by the subsystem or pathway that their identifiers have in BiGG, VMH, KEGG or MetaCyc, so a group may be only a fragment of its pathway.

1. (S)-3-Hydroxyhexadecanoyl-CoA:NAD+ oxidoreductase, EC 1.1.1.211, 1.1.1.35
   NAD + (S)-3-Hydroxyhexadecanoyl-CoA ⇌ NADH + H+ + 3-Oxopalmitoyl-CoA  (cytosol)
   Genes: D3P10_RS00690

2. myristoyl-CoA:acetylCoA C-myristoyltransferase, EC 2.3.1.16, 2.3.1.155
   Acetyl-CoA + Myristoyl-CoA ⇌ CoA + 3-Oxopalmitoyl-CoA  (cytosol)
   Genes: D3P10_RS12195

3. (S)-3-Hydroxytetradecanoyl-CoA:NAD+ oxidoreductase, EC 1.1.1.211, 1.1.1.35
   NAD + (S)-3-Hydroxytetradecanoyl-CoA ⇌ NADH + H+ + 3-Oxotetradecanoyl-CoA  (cytosol)
   Genes: D3P10_RS00690

4. Lauroyl-CoA:acetyl-CoA C-acyltransferase, EC 2.3.1.16
   Acetyl-CoA + Lauroyl-CoA ⇌ CoA + 3-Oxotetradecanoyl-CoA  (cytosol)
   Genes: D3P10_RS12195

5. (S)-Hydroxydecanoyl-CoA:NAD+ oxidoreductase, EC 1.1.1.211, 1.1.1.35
   NAD + (S)-Hydroxydecanoyl-CoA ⇌ NADH + H+ + 3-Oxodecanoyl-CoA  (cytosol)
   Genes: D3P10_RS00690

6. Octanoyl-CoA:acetyl-CoA C-acyltransferase, EC 2.3.1.16
   Acetyl-CoA + Octanoyl-CoA ⇌ CoA + 3-Oxodecanoyl-CoA  (cytosol)
   Genes: D3P10_RS12195

7. (S)-Hydroxyhexanoyl-CoA:NAD+ oxidoreductase, EC 1.1.1.211, 1.1.1.35
   NAD + (S)-Hydroxyhexanoyl-CoA ⇌ NADH + H+ + 3-Oxohexanoyl-CoA  (cytosol)
   Genes: D3P10_RS00690

8. butanoyl-CoA:acetyl-CoA C-butanoyltransferase, EC 2.3.1.16, 2.3.1.9
   Acetyl-CoA + Butyryl-CoA ⇌ CoA + 3-Oxohexanoyl-CoA  (cytosol)
   Genes: D3P10_RS12195 or D3P10_RS12195

9. (S)-3-Hydroxydodecanoyl-CoA:NAD+ oxidoreductase, EC 1.1.1.211, 1.1.1.35
   NAD + (S)-3-Hydroxydodecanoyl-CoA ⇌ NADH + H+ + 3-Oxododecanoyl-CoA  (cytosol)
   Genes: D3P10_RS00690

10. Decanoyl-CoA:acetyl-CoA C-acyltransferase, EC 2.3.1.16
   Acetyl-CoA + Decanoyl-CoA ⇌ CoA + 3-Oxododecanoyl-CoA  (cytosol)
   Genes: D3P10_RS12195

11. (S)-Hydroxyoctanoyl-CoA:NAD+ oxidoreductase, EC 1.1.1.211, 1.1.1.35
   NAD + (S)-Hydroxyoctanoyl-CoA ⇌ NADH + H+ + 3-Oxooctanoyl-CoA  (cytosol)
   Genes: D3P10_RS00690

12. Hexanoyl-CoA:acetyl-CoA C-acyltransferase, EC 2.3.1.16
   Acetyl-CoA + Hexanoyl-CoA ⇌ CoA + 3-Oxooctanoyl-CoA  (cytosol)
   Genes: D3P10_RS12195

13. b-ketoacyl synthetase (palmitate, n-C16:0)
   8 CoA + 6 H2O + 7 CO2 + Palmitate + 14 NADP → 20 H+ + 7 Malonyl-CoA + Acetyl-CoA + 14 NADPH  (cytosol)